AGORA2 Bacillus atrophaeus 1013 1: N-glycan degradation
Organism: Bacillus atrophaeus 1013 1
8 reactions and 9 genes.

1. UDP-alpha-D-galactose:N-acetyl-beta-D-glucosaminylglycopeptide 4-beta-galactosyltransferase
   N-Acetyl-beta-D-glucosaminyl-glycopeptide + UDP-D-galactose(2-) <-> beta-D-Galactosyl-1,4-N-acetyl-beta-D-glucosaminylglycopeptide + H+ + UDP  (cytosol)
   Genes: WP_003326677.1

2. alpha-L-fucoside fucohydrolase
   alpha-L-Fucoside + H2O <-> L-fucose + alcohol  (cytosol)
   Genes: WP_003325183.1 or WP_003325162.1 or BATR131_RS18495

3. CMP-N-acetylneuraminate:alpha-N-acetylneuraminyl-2,3-beta-D-galactoside alpha-2,8-N-acetylneuraminyltransferase
   CMP-N-acetyl-beta-neuraminate(2-) + alpha-N-acetylneuraminosyl-(2->3)-beta-D-galactosyl-(1->4)-beta-D-glucosylceramide(1-) <-> CMP + GD3 + H+  (cytosol)
   Genes: BATR131_RS09250

4. CMP-N-acetylneuraminate:alpha-N-acetylneuraminyl-2,3-beta-D-galactoside alpha-2,8-N-acetylneuraminyltransferase
   alpha-N-Acetylneuraminyl-2,3-beta-D-galactosyl-R + CMP-N-acetyl-beta-neuraminate(2-) <-> alpha-N-Acetylneuraminyl-2,8-alpha-N-acetylneuraminyl-2,3-beta-D- galactosyl-R + CMP + H+  (cytosol)
   Genes: BATR131_RS09250

5. Acylneuraminyl hydrolase
   N-acetylneuraminate + GT1b <-> GQ1 + H2O  (cytosol)
   Genes: BATR131_RS01815

6. Acylneuraminyl hydrolase
   N-acetylneuraminate + D-galactosyl-N-acylsphingosine + H+ <-> N-Acetylneuraminyl-Galactosylceramide + H2O  (cytosol)
   Genes: BATR131_RS01815

7. Acyl-CoA:beta-D-galactoside 6-acetyltransferase
   Acetyl-CoA + beta-D-Galactoside <-> 6-Acetyl-beta-D-galactoside + CoA  (cytosol)
   Genes: WP_003326592.1

8. D-Galactosyl-N-acetyl-D-galactosaminyl-(N-acetylneuraminyl)-D- galactosyl-D-glucosylceramide galactohydrolase
   ganglioside GM1 + H2O <-> N-Acetyl-D-galactosaminyl-1,4-beta-N-acetylneuraminyl-2,3-alpha-D- galactosyl-1,4-beta-D-glucosylceramide + D-Galactose  (cytosol)
   Genes: BATR131_RS19430 or WP_003328386.1

Genes: WP_003326677.1, WP_003325183.1, WP_003325162.1, BATR131_RS18495, BATR131_RS09250, BATR131_RS01815, WP_003326592.1, BATR131_RS19430, WP_003328386.1